16bestgem Ectocarpus sp7: noradrenaline and adrenaline degradation
Organism: Ectocarpus
4 reactions and 1 gene.

reaction | equation | compartment | EC | gene rule | PMID
S-Adenosyl-L-methionine:catechol O-methyltransferase | S-adenosyl-L-methionine + (R)-noradrenaline → normetanephrine + S-adenosyl-L-homocysteine + H+ | cytosol | - | Ec_07_007190_1 | -
S-Adenosyl-L-methionine:catechol O-methyltransferase | S-adenosyl-L-methionine + (R)-adrenaline → metanephrine + S-adenosyl-L-homocysteine + H+ | cytosol | - | Ec_07_007190_1 | -
3,4-dihydroxyphenylglycol O-methyltransferase | S-adenosyl-L-methionine + 3,4-dihydroxyphenylglycol → 3-methoxy-4-hydroxyphenylglycol + S-adenosyl-L-homocysteine + H+ | cytosol | - | Ec_07_007190_1 | -
3,4-dihydroxymandelate O-methyltransferase | S-adenosyl-L-methionine + 3,4-dihydroxymandelate → vanillylmandelate + S-adenosyl-L-homocysteine + H+ | cytosol | - | Ec_07_007190_1 | -